One subsystem of Burkholderiales bacterium 1_1_47 (cgj-tang/MAMBO_MCMC_run), a genome-scale metabolic model of Burkholderiales bacterium: 4 reactions and 8 genes.
The model file names no subsystems; reactions are grouped by the subsystem or pathway that their identifiers have in BiGG, VMH, KEGG or MetaCyc, so a group may be only a fragment of its pathway.

reaction | equation | compartment | EC | gene rule | PMID
glutamine synthetase | ATP + L-glutamate(1-) + Ammonium → ADP + L-glutamine + H+ + phosphate | cytosol | 6.3.1.2 | 469610.4.peg.2019 [g246] | -
L-Glutamate:NADP+ oxidoreductase (transaminating) | 2 L-glutamate(1-) + NADP+ ⇌ 2-Oxoglutarate + L-glutamine + H+ + NADPH | cytosol | 1.4.1.13 | (0000000.0.peg.1032 [g251] and 0000000.0.peg.1033 [g252] and 0000000.0.peg.1821 [g253]) or (0000000.0.peg.1032 [g251] and 0000000.0.peg.871 [g254]) | -
glutamate dehydrogenase (NADP) | L-glutamate(1-) + H2O + NADP+ ⇌ 2-Oxoglutarate + H+ + NADPH + Ammonium | cytosol | 1.4.1.4 | - | -
glutamate synthase (NADPH) | 2-Oxoglutarate + L-glutamine + H+ + NADPH → 2 L-glutamate(1-) + NADP+ | cytosol | 1.4.1.13 | 469610.4.peg.1032 [g257] and (469610.4.peg.1033 [g258] or 469610.4.peg.1821 [g259]) | -

Subsystem: Glutamate metabolism